Path2Models BMID000000142482: Glycosaminoglycan degradation
Organism: Escherichia coli (strain UM146)
1 reaction and 1 gene.
The model assigns no subsystems; reactions are grouped by the KEGG pathway of their KEGG reaction, so a group may be only a fragment of its pathway. Arrows are two-way because the pipeline did not curate directions.

reaction | equation | compartment | EC | gene rule | PMID
MNXR17580_i | H2O + MNXM9339 <=> D-glucopyranuronate + MNXM9322 | intracellular | 3.2.1.31 | UM146_09070 | -